Organism: Caenorhabditis elegans
Category: Metabolic

Summary:
A triglyceride (TG, triacylglycerol, TAG, or triacylglyceride) is an ester derived from glycerol and three fatty acids. Triglycerides are the main constituents of body fat in humans and other animals, as well as vegetable fat (Wikipedia). De novo biosynthesis of triglycerides is also known as the phosphatidic acid pathway. All membrane-localized enzymes are coloured dark green in the image. First, dihydroxyacetone phosphate (or glycerone phosphate) from glycolysis is used by the cytoplasmic enzyme glycerol-3-phosphate dehydrogenase [NAD(+)] to synthesize sn-glycerol 3-phosphate. Second, the mitochondrial outer membrane enzyme glycerol-3-phosphate acyltransferase esterifies an acyl-group to the sn-1 position of sn-glycerol 3-phosphate to form 1-acyl-sn-glycerol 3-phosphate (lysophosphatidic acid or LPA). The next three steps are localized to the endoplasmic reticulum membrane. The enzyme 1-acyl-sn-glycerol-3-phosphate acyltransferase converts LPA into phosphatidic acid (1,2-diacyl-sn-glycerol 3-phosphate) by esterifying an acyl-group to the sn-2 position of the glycerol backbone. Next, phosphatidate phosphatase catalyzes the conversion of phosphatidic acid into diacylglycerol. Last, the enzyme diacylglycerol O-acyltransferase synthesizes triacylglycerol from diacylglycerol and a fatty acyl-CoA.

Proteins:
Probable glycerol-3-phosphate dehydrogenase 2 (gpdh-2, P34517); O-acyltransferase (mboa-2, Q9NCE1); LiPIN (Mammalian lipodystrophy associated) homolog (lpin-1, Q9XXT5); Putative 1-acyl-sn-glycerol-3-phosphate acyltransferase acl-1 (acl-1, Q93841); Probable glycerol-3-phosphate acyltransferase, mitochondrial (acl-6, Q22949)

Metabolites:
Arachidonyl-CoA; Coenzyme A; DG(14:0/20:0/0:0); Dihydroxyacetone phosphate; Eicosanoyl-CoA; Glycerol 3-phosphate; Hydrogen Ion; LPA(14:0/0:0); NAD; NADH; PA(14:0/20:0); Phosphate; TG(14:0/20:0/20:4(5Z,8Z,11Z,14Z)); Tetradecanoyl-CoA; Water

Reactions and transport:
1. NADH + Dihydroxyacetone phosphate + Hydrogen Ion => NAD + Glycerol 3-phosphate; catalysed by Glycerol-3-phosphate dehydrogenase [NAD(+)], cytoplasmic (gpdh-2)
2. Tetradecanoyl-CoA + Glycerol 3-phosphate => Coenzyme A + LPA(14:0/0:0); catalysed by Probable glycerol-3-phosphate acyltransferase, mitochondrial (acl-6)
3. Transport: LPA(14:0/0:0) [Mitochondrial Outer Membrane] => LPA(14:0/0:0) [Endoplasmic Reticulum Membrane]
4. Eicosanoyl-CoA + LPA(14:0/0:0) => Coenzyme A + PA(14:0/20:0); catalysed by Putative 1-acyl-sn-glycerol-3-phosphate acyltransferase acl-1 (acl-1)
5. PA(14:0/20:0) + Water => DG(14:0/20:0/0:0) + Phosphate; catalysed by LiPIN (Mammalian lipodystrophy associated) homolog (lpin-1)
6. Arachidonyl-CoA + DG(14:0/20:0/0:0) => Coenzyme A + TG(14:0/20:0/20:4(5Z,8Z,11Z,14Z)); catalysed by O-acyltransferase (mboa-2)

Linked pathways:
Glycolysis via Dihydroxyacetone phosphate

Pathway: De Novo Triacylglycerol Biosynthesis TG(14:0/20:0/20:4(5Z,8Z,11Z,14Z)) (SMP0085570, PW086589)